Amino sugar and nucleotide sugar metabolism in Lactiplantibacillus plantarum
Subsystem of Lactobacillus plantarum strain SF2A35B (Tjmoutinho/Lactobacillus), a genome-scale metabolic model of Lactiplantibacillus plantarum. It holds 15 reactions and 18 genes.
The model file names no subsystems; reactions are grouped by the subsystem or pathway that their identifiers have in BiGG, VMH, KEGG or MetaCyc, so a group may be only a fragment of its pathway.

1. N-Acetylneuraminate pyruvate-lyase (N-acetyl-D-mannosamine-forming) (rxn01322_c), EC 2.7.1.59, 4.1.3.3, 4.2.1.66
   Neu5Ac <=> Pyruvate + N-Acetyl-D-mannosamine  (cytosol)
   Genes: 1590_._174_._peg_._1755 or 1590_._174_._peg_._1755

2. ATP:N-acyl-D-mannosamine 6-phosphotransferase (rxn01951_c), EC 2.7.1.60
   ATP + N-Acetyl-D-mannosamine <=> ADP + H+ + N-Acetylmannosamine 6-phosphate  (cytosol)
   Genes: 1590_._174_._peg_._1883 or 1590_._174_._peg_._932

3. N-Acetyl-D-glucosamine 6-phosphate 2-epimerase (rxn01506_c), EC 5.1.3.9
   N-Acetyl-D-glucosamine 6-phosphate <=> N-Acetylmannosamine 6-phosphate  (cytosol)
   Genes: 1590_._174_._peg_._1754

4. CDP-3,6-dideoxy-D-glucose 2-epimerase (rxn02975_c), EC 5.1.3.10
   CDPparatose <=> CDPtyvelose  (cytosol)
   Genes: 1590_._174_._peg_._408

5. N-Acetyl-D-glucosamine-6-phosphate amidohydrolase (rxn01484_c), EC 3.5.1.25
   H2O + N-Acetyl-D-glucosamine 6-phosphate <=> Acetate + D-Glucosamine phosphate  (cytosol)
   Genes: 1590_._174_._peg_._1976

6. D-glucosamine-6-phosphate aminohydrolase (ketol isomerizing) (rxn00552_c), EC 3.5.99.6
   H2O + D-Glucosamine phosphate => NH3 + D-fructose-6-phosphate  (cytosol)
   Genes: 1590_._174_._peg_._1222

7. D-Glucosamine 1-phosphate 1,6-phosphomutase (rxn01485_c), EC 5.4.2.10
   D-Glucosamine1-phosphate <=> D-Glucosamine phosphate  (cytosol)
   Genes: 1590_._174_._peg_._2542

8. UDP-N-acetylmuramate:NADP+ oxidoreductase (rxn02285_c), EC 1.1.1.158, 1.3.1.98
   NADP + UDP-MurNAc <=> NADPH + H+ + UDP-N-acetylglucosamine enolpyruvate  (cytosol)
   Genes: 1590_._174_._peg_._2536

9. Phosphoenolpyruvate:UDP-N-acetyl-D-glucosamine 1-carboxyvinyl-transferase (rxn00461_c), EC 2.5.1.7
   UDP-N-acetylglucosamine + Phosphoenolpyruvate <=> Phosphate + UDP-N-acetylglucosamine enolpyruvate  (cytosol)
   Genes: 1590_._174_._peg_._1037 or 1590_._174_._peg_._734

10. Acetyl-CoA:D-glucosamine-1-phosphate N-acetyltransferase (rxn03638_c), EC 2.3.1.157
   Acetyl-CoA + D-Glucosamine1-phosphate => CoA + H+ + N-Acetyl-D-glucosamine1-phosphate  (cytosol)
   Genes: 1590_._174_._peg_._3182 and 1590_._174_._peg_._3182

11. UTP:N-acetyl-alpha-D-glucosamine-1-phosphate uridylyltransferase (rxn00293_c), EC 2.7.7.23
   UTP + N-Acetyl-D-glucosamine1-phosphate <=> PPi + UDP-N-acetylglucosamine  (cytosol)
   Genes: (1590_._174_._peg_._3182 and 1590_._174_._peg_._3182) or 1590_._174_._peg_._1701

12. UDP-N-acetyl-D-glucosamine 2-epimerase (rxn00292_c), EC 3.2.1.183, 5.1.3.14
   H2O + UDP-N-acetylglucosamine => UDP + N-Acetyl-D-mannosamine  (cytosol)
   Genes: 1590_._174_._peg_._408

13. UDP-N-acetyl-D-glucosamine 4-epimerase (rxn00295_c), EC 5.1.3.2, 5.1.3.7
   UDP-N-acetylglucosamine <=> UDP-N-acetyl-D-galactosamine  (cytosol)
   Genes: 1590_._174_._peg_._1426 or 1590_._174_._peg_._2342 or 1590_._174_._peg_._2858 or 1590_._174_._peg_._879

14. UDP-N-acetyl-D-glucosamine 2-epimerase (rxn00297_c), EC 5.1.3.14
   UDP-N-acetylglucosamine <=> UDP-N-acetyl-D-mannosamine  (cytosol)
   Genes: 1590_._174_._peg_._408

15. ATP:D-galacturonate 1-phosphotransferase (rxn01455_c), EC 2.7.1.44
   ATP + D-Galacturonate <=> ADP + H+ + D-Galacturonate 1-phosphate  (cytosol)
   Genes: 1590_._174_._peg_._2214

Genes: 1590_._174_._peg_._1755, 1590_._174_._peg_._408, 1590_._174_._peg_._1426, 1590_._174_._peg_._2342, 1590_._174_._peg_._2858, 1590_._174_._peg_._879, 1590_._174_._peg_._1976, 1590_._174_._peg_._1883, 1590_._174_._peg_._932, 1590_._174_._peg_._1222, 1590_._174_._peg_._1754, 1590_._174_._peg_._2536, 1590_._174_._peg_._1037, 1590_._174_._peg_._734, 1590_._174_._peg_._3182, 1590_._174_._peg_._2214, 1590_._174_._peg_._2542, 1590_._174_._peg_._1701